Cofactor and Prosthetic Group Biosynthesis in an organism or community that the file does not name
Subsystem of ThominisUnknown (maureencarey/paradigm), a genome-scale metabolic model of an organism or community that the file does not name. It holds 31 reactions and 22 genes.
The model file names no subsystems; reactions are grouped by the subsystem or pathway that their identifiers have in BiGG, VMH, KEGG or MetaCyc, so a group may be only a fragment of its pathway.

1. Erythrose 4-phosphate dehydrogenase, EC 1.2.1.72
   D-Erythrose 4-phosphate + H2O + NAD+ => 4-Phospho-D-erythronate + 2 H+ + NADH  (cytosol)
   Genes: THOM_1964-t26_1-p1
   Rhea 12058, 12059; KEGG R01825; MetaNetX MNXR97842

2. Glutamyl-tRNA synthetase, EC 6.1.1.24, 6.1.1.17
   ATP + L-Glutamate + TRNA (Glu) => AMP + L-Glutamyl-tRNA(Glu) + Diphosphate  (cytosol)
   Genes: THOM_1707-t26_1-p1
   KEGG R05578; MetaNetX MNXR100295

3. Glutathione oxidoreductase, EC 1.8.1.7
   Oxidized glutathione + H+ + NADPH => 2 Reduced glutathione + NADP+  (cytosol)
   Genes: (THOM_0665-t26_1-p1 and THOM_1946-t26_1-p1) or THOM_0665-t26_1-p1
   Rhea 11740, 11743; KEGG R00115; MetaNetX MNXR100098

4. Molybdopterin synthase sulfurylase
   ATP + H+ + MoaD Protein with carboxylate => MoaD Protein with bound AMP + Diphosphate  (cytosol)
   Genes: THOM_2535-t26_1-p1
   MetaNetX MNXR101736

5. MoaD sulfuration (nadh, assumed)
   IscS with bound sulfur + MoaD Protein with bound AMP + NADH => AMP + IscS sulfur acceptor protein + MoaD Protein with thiocarboxylate + NAD+  (cytosol)
   Genes: THOM_0306-t26_1-p1
   MetaNetX MNXR101682

6. ISC Cysteine desulfuration
   L-Cysteine + IscS sulfur acceptor protein => L-Alanine + IscS with bound sulfur  (cytosol)
   Genes: THOM_0306-t26_1-p1
   MetaNetX MNXR100790

7. 8-amino-7-oxononanoate synthase, EC 2.3.1.47
   L-Alanine + Pimeloyl-[acyl-carrier protein] => 8-Amino-7-oxononanoate + Acyl carrier protein + CO2  (cytosol)
   Genes: THOM_1335-t26_1-p1
   KEGG R10124; MetaNetX MNXR95855

8. 8-amino-7-oxononanoate synthase, EC 2.3.1.47
   L-Alanine + H+ + Pimeloyl-CoA => 8-Amino-7-oxononanoate + CO2 + CoA  (cytosol)
   Genes: THOM_1335-t26_1-p1
   Rhea 20712, 20713; KEGG R03210; MetaNetX MNXR95854

9. Alanine transaminase
   L-Alanine + Pyridoxal 5'-phosphate => Pyridoxamine 5'-phosphate + Pyruvate  (cytosol)
   Genes: THOM_2625-t26_1-p1
   Rhea 30025, 30026; MetaNetX MNXR95699

10. Pyridoxamine 5'-phosphate oxidase, EC 1.4.3.5
   H2O + O2 + Pyridoxamine 5'-phosphate => Hydrogen peroxide + Ammonium + Pyridoxal 5'-phosphate  (cytosol)
   Genes: THOM_0900-t26_1-p1
   Rhea 15820, 15819; KEGG R00277; MetaNetX MNXR103355

11. D-alanine transaminase
   D-Alanine + Pyridoxal 5'-phosphate => Pyridoxamine 5'-phosphate + Pyruvate  (cytosol)
   Genes: THOM_2625-t26_1-p1
   Rhea 28564, 28562; KEGG R01147; MetaNetX MNXR95697

12. 1-deoxy-D-xylulose 5-phosphate synthase, EC 2.2.1.7
   Glyceraldehyde 3-phosphate + H+ + Pyruvate => CO2 + 1-deoxy-D-xylulose 5-phosphate  (cytosol)
   Genes: THOM_2525-t26_1-p1
   Rhea 12605, 12607; KEGG R05636; MetaNetX MNXR97831

13. Thiazole phosphate synthesis
   ATP + L-Cysteine + 1-deoxy-D-xylulose 5-phosphate + L-Tyrosine => 4-Hydroxy-benzyl alcohol + 4-Methyl-5-(2-phosphoethyl)-thiazole + L-Alanine + AMP + CO2 + H2O + H+ + Diphosphate  (cytosol)
   Genes: (THOM_0306-t26_1-p1 and THOM_0999-t26_1-p1) or THOM_0306-t26_1-p1 or THOM_0999-t26_1-p1 or THOM_2027-t26_1-p1
   MetaNetX MNXR104858

14. Thiazole phosphate synthesis
   ATP + Dehydroglycine + 1-deoxy-D-xylulose 5-phosphate + H+ + IscS with bound sulfur + NADPH => 4-Methyl-5-(2-phosphoethyl)-thiazole + AMP + CO2 + 2 H2O + IscS sulfur acceptor protein + NADP+ + Diphosphate  (cytosol)
   Genes: (THOM_0306-t26_1-p1 and THOM_0999-t26_1-p1) or THOM_0306-t26_1-p1 or THOM_0999-t26_1-p1
   MetaNetX MNXR104861

15. ISC [2Fe-2S] Synthesis
   FADH2 + 2 Fe2+ + 2 IscS with bound sulfur + IscU scaffold protein => FAD + 6 H+ + 2 IscS sulfur acceptor protein + IscU with bound [2Fe-2S] cluster  (cytosol)
   Genes: (THOM_0306-t26_1-p1 and THOM_2800-t26_1-p1) or THOM_0306-t26_1-p1 or THOM_2800-t26_1-p1
   MetaNetX MNXR100767

16. ISC [2Fe-2S] Synthesis II
   FADH2 + 2 Fe2+ + 2 IscS with bound sulfur + IscU with bound [2Fe-2S] cluster => FAD + 6 H+ + 2 IscS sulfur acceptor protein + IscU with two bound [2Fe-2S] clusters  (cytosol)
   Genes: (THOM_0306-t26_1-p1 and THOM_2800-t26_1-p1) or THOM_0306-t26_1-p1 or THOM_2800-t26_1-p1
   MetaNetX MNXR100768

17. ISC [4Fe-4S] Reduction
   FADH2 + 2 H+ + IscU with two bound [2Fe-2S] clusters => FAD + IscU with bound [4Fe-4S] cluster  (cytosol)
   Genes: THOM_2800-t26_1-p1
   MetaNetX MNXR100770

18. ISC [4Fe-4S] Transfer
   4 H+ + IscU with bound [4Fe-4S] cluster => [4Fe-4S] iron-sulfur cluster + IscU scaffold protein  (cytosol)
   Genes: THOM_2800-t26_1-p1
   MetaNetX MNXR100771

19. ISC [2Fe-2S] regeneration
   [2Fe-1S] desulfurated iron-sulfur cluster + IscS with bound sulfur + IscU scaffold protein => 4 H+ + IscS sulfur acceptor protein + IscU with bound [2Fe-2S] cluster  (cytosol)
   Genes: (THOM_0306-t26_1-p1 and THOM_2800-t26_1-p1) or THOM_0306-t26_1-p1 or THOM_2800-t26_1-p1
   MetaNetX MNXR100766

20. ISC [2Fe-2S] Transfer
   4 H+ + IscU with bound [2Fe-2S] cluster => [2Fe-2S] iron-sulfur cluster + IscU scaffold protein  (cytosol)
   Genes: THOM_2800-t26_1-p1
   MetaNetX MNXR100769

21. Pantothenate kinase, EC 2.7.1.33
   ATP + (R)-Pantothenate => D-4'-Phosphopantothenate + ADP + H+  (cytosol)
   Genes: THOM_2001-t26_1-p1
   Rhea 16376, 16375; KEGG R03018; MetaNetX MNXR103050

22. Dephospho-CoA kinase, EC 2.7.1.24
   ATP + Dephospho-CoA => ADP + CoA + H+  (cytosol)
   Genes: THOM_0361-t26_1-p1
   Rhea 18246, 18247; KEGG R00130; MetaNetX MNXR97762

23. 3-Oxo-glutaryl-[ACP] methyl ester reductase
   H+ + NADPH + 3-Oxo-glutaryl-[acyl-carrier protein] methyl ester => 3-Hydroxyglutaryl-[acyl-carrier protein] methyl ester + NADP+  (cytosol)
   Genes: THOM_1225-t26_1-p1
   MetaNetX MNXR102160

24. 3-Oxo-pimeloyl-[ACP] methyl ester reductase
   H+ + NADPH + 3-Oxo-pimeloyl-[acyl-carrier protein] methyl ester => 3-Hydroxypimeloyl-[acyl-carrier protein] methyl ester + NADP+  (cytosol)
   Genes: THOM_1225-t26_1-p1
   MetaNetX MNXR102207

25. 2,3-dihydro-2,3-dihydroxybenzoate dehydrogenase, EC 1.3.1.28
   2,3-Dihydro-2,3-dihydroxybenzoate + NAD+ => 2,3-Dihydroxybenzoate + H+ + NADH  (cytosol)
   Genes: THOM_1225-t26_1-p1
   Rhea 23826, 23825; KEGG R01505; MetaNetX MNXR97368

26. Dihydrofolate reductase, EC 1.5.1.3
   7,8-Dihydrofolate + H+ + NADPH => NADP+ + 5,6,7,8-Tetrahydrofolate  (cytosol)
   Genes: THOM_1277-t26_1-p1 or THOM_1340-t26_1-p1
   Rhea 15010, 15012; KEGG R00939; MetaNetX MNXR97401

27. Gamma-glutamylcysteine synthetase, EC 6.3.2.2
   ATP + L-Cysteine + L-Glutamate => ADP + Gamma-L-Glutamyl-L-cysteine + H+ + Phosphate  (cytosol)
   Genes: THOM_3172-t26_1-p1
   Rhea 13287, 13286; KEGG R00894; MetaNetX MNXR100074

28. Geranyltranstransferase, EC 2.5.1.10
   Geranyl diphosphate + Isopentenyl diphosphate => Farnesyl diphosphate + Diphosphate  (cytosol)
   Genes: THOM_1286-t26_1-p1
   Rhea 19361, 19362; KEGG R02003; MetaNetX MNXR99634

29. Dihydroneopterin triphosphate pyrophosphatase, EC 3.6.1.67
   2-Amino-4-hydroxy-6-(erythro-1,2,3-trihydroxypropyl)dihydropteridine triphosphate + H2O => Dihydroneopterin monophosphate + H+ + Diphosphate  (cytosol)
   Genes: THOM_0241-t26_1-p1 or THOM_1969-t26_1-p1
   Rhea 25302, 25304; KEGG R04638; MetaNetX MNXR97680

30. Dihydroneopterin monophosphate dephosphorylase, EC 3.6.1.-
   Dihydroneopterin monophosphate + H2O => Dihydroneopterin + Phosphate  (cytosol)
   Genes: THOM_0241-t26_1-p1 or THOM_1969-t26_1-p1
   KEGG R04621; MetaNetX MNXR97679

31. Pyridoxine 5'-phosphate oxidase, EC 1.4.3.5
   O2 + Pyridoxine 5'-phosphate => Hydrogen peroxide + Pyridoxal 5'-phosphate  (cytosol)
   Genes: THOM_0900-t26_1-p1
   Rhea 15150, 15149; KEGG R00278; MetaNetX MNXR102438